Biosynthesis of amino acids - Ectopseudomonas alcaliphila
KEGG pathway pall01230
Organism: Ectopseudomonas alcaliphila (Prokaryotes > Bacteria > other Gammaproteobacteria > Ectopseudomonas)
Derived from the reference map by orthology, which does not show that the pathway is active here.
Class: Pathway map

Valine/isoleucine biosynthesis, pyruvate => valine / 2-oxobutanoate => isoleucine (module M00019, complete in this genome)
(1) Pyruvate => (S)-2-Acetolactate. (S)-2-Acetolactate + CO2 <=> 2 Pyruvate (R00226, EC 2.2.1.6). Catalysed by acetolactate synthase I/II/III large subunit: UYA_09590, UYA_18600; acetolactate synthase I/III small subunit: UYA_18595.
(2) (S)-2-Acetolactate <=> 3-Hydroxy-3-methyl-2-oxobutanoic acid (R05071, EC 1.1.1.86). Catalysed by ketol-acid reductoisomerase: UYA_18585.
(3) 3-Hydroxy-3-methyl-2-oxobutanoic acid => (R)-2,3-Dihydroxy-3-methylbutanoate. (R)-2,3-Dihydroxy-3-methylbutanoate + NADP+ <=> 3-Hydroxy-3-methyl-2-oxobutanoic acid + NADPH + H+ (R04440, EC 1.1.1.86). Catalysed by ketol-acid reductoisomerase: UYA_18585.
Alternative to steps 2-3: (S)-2-Acetolactate => (R)-2,3-Dihydroxy-3-methylbutanoate. (R)-2,3-Dihydroxy-3-methylbutanoate + NADP+ <=> (S)-2-Acetolactate + NADPH + H+ (R04439, EC 1.1.1.86). Catalysed by ketol-acid reductoisomerase: UYA_18585.
(4) (R)-2,3-Dihydroxy-3-methylbutanoate => 3-Methyl-2-oxobutanoic acid. (R)-2,3-Dihydroxy-3-methylbutanoate <=> 3-Methyl-2-oxobutanoic acid + H2O (R04441, EC 4.2.1.9). Catalysed by dihydroxy-acid dehydratase: UYA_22385.
(5) 3-Methyl-2-oxobutanoic acid <=> L-Valine. L-Valine + 2-Oxoglutarate <=> 3-Methyl-2-oxobutanoic acid + L-Glutamate (R01214, EC 2.6.1.42). Catalysed by branched-chain amino acid aminotransferase: UYA_02685.
(6) New starting compound: 2-Oxobutanoate => (S)-2-Aceto-2-hydroxybutanoate. Pyruvate + 2-Oxobutanoate <=> (S)-2-Aceto-2-hydroxybutanoate + CO2 (R08648, EC 2.2.1.6). Catalysed by acetolactate synthase I/II/III large subunit: UYA_09590, UYA_18600; acetolactate synthase I/III small subunit: UYA_18595.
(7) (S)-2-Aceto-2-hydroxybutanoate <=> (R)-3-Hydroxy-3-methyl-2-oxopentanoate (R05069, EC 1.1.1.86). Catalysed by ketol-acid reductoisomerase: UYA_18585.
(8) (R)-3-Hydroxy-3-methyl-2-oxopentanoate => (R)-2,3-Dihydroxy-3-methylpentanoate. (R)-2,3-Dihydroxy-3-methylpentanoate + NADP+ <=> (R)-3-Hydroxy-3-methyl-2-oxopentanoate + NADPH + H+ (R05068, EC 1.1.1.86). Catalysed by ketol-acid reductoisomerase: UYA_18585.
(9) (R)-2,3-Dihydroxy-3-methylpentanoate => (S)-3-Methyl-2-oxopentanoic acid. (R)-2,3-Dihydroxy-3-methylpentanoate <=> (S)-3-Methyl-2-oxopentanoic acid + H2O (R05070, EC 4.2.1.9). Catalysed by dihydroxy-acid dehydratase: UYA_22385.
(10) (S)-3-Methyl-2-oxopentanoic acid <=> L-Isoleucine. L-Isoleucine + 2-Oxoglutarate <=> (S)-3-Methyl-2-oxopentanoic acid + L-Glutamate (R02199, EC 2.6.1.42). Catalysed by branched-chain amino acid aminotransferase: UYA_02685.

Lysine biosynthesis, succinyl-DAP pathway, aspartate => lysine (module M00016, complete in this genome)
(1) L-Aspartate => 4-Phospho-L-aspartate. ATP + L-Aspartate <=> ADP + 4-Phospho-L-aspartate (R00480, EC 2.7.2.4). Catalysed by aspartate kinase: UYA_08725.
(2) 4-Phospho-L-aspartate => L-Aspartate 4-semialdehyde. L-Aspartate 4-semialdehyde + Orthophosphate + NADP+ <=> 4-Phospho-L-aspartate + NADPH + H+ (R02291, EC 1.2.1.11). Catalysed by aspartate-semialdehyde dehydrogenase: UYA_10110.
(3) L-Aspartate 4-semialdehyde => (2S,4S)-4-Hydroxy-2,3,4,5-tetrahydrodipicolinate. L-Aspartate 4-semialdehyde + Pyruvate <=> (2S,4S)-4-Hydroxy-2,3,4,5-tetrahydrodipicolinate + H2O (R10147, EC 4.3.3.7). Catalysed by 4-hydroxy-tetrahydrodipicolinate synthase: UYA_11720, UYA_15415.
(4) (2S,4S)-4-Hydroxy-2,3,4,5-tetrahydrodipicolinate => 2,3,4,5-Tetrahydrodipicolinate. 2,3,4,5-Tetrahydrodipicolinate + NAD+ + H2O <=> (2S,4S)-4-Hydroxy-2,3,4,5-tetrahydrodipicolinate + NADH + H+ (R04198, EC 1.17.1.8). Catalysed by 4-hydroxy-tetrahydrodipicolinate reductase: UYA_18875. Alternatively: 2,3,4,5-Tetrahydrodipicolinate + NADP+ + H2O <=> (2S,4S)-4-Hydroxy-2,3,4,5-tetrahydrodipicolinate + NADPH + H+ (R04199, EC 1.17.1.8). Catalysed by 4-hydroxy-tetrahydrodipicolinate reductase: UYA_18875.
(5) 2,3,4,5-Tetrahydrodipicolinate => N-Succinyl-2-L-amino-6-oxoheptanedioate. Succinyl-CoA + 2,3,4,5-Tetrahydrodipicolinate + H2O <=> CoA + N-Succinyl-2-L-amino-6-oxoheptanedioate (R04365, EC 2.3.1.117). Catalysed by 2,3,4,5-tetrahydropyridine-2,6-dicarboxylate N-succinyltransferase: UYA_16190.
(6) N-Succinyl-2-L-amino-6-oxoheptanedioate => N-Succinyl-LL-2,6-diaminoheptanedioate. N-Succinyl-LL-2,6-diaminoheptanedioate + 2-Oxoglutarate <=> N-Succinyl-2-L-amino-6-oxoheptanedioate + L-Glutamate (R04475, EC 2.6.1.17). Catalysed by N-succinyldiaminopimelate aminotransferase: UYA_16180.
(7) N-Succinyl-LL-2,6-diaminoheptanedioate => LL-2,6-Diaminoheptanedioate. N-Succinyl-LL-2,6-diaminoheptanedioate + H2O <=> Succinate + LL-2,6-Diaminoheptanedioate (R02734, EC 3.5.1.18). Catalysed by succinyl-diaminopimelate desuccinylase: UYA_16220.
(8) LL-2,6-Diaminoheptanedioate <=> meso-2,6-Diaminoheptanedioate (R02735, EC 5.1.1.7). Catalysed by diaminopimelate epimerase: UYA_01220.
(9) meso-2,6-Diaminoheptanedioate => L-Lysine. meso-2,6-Diaminoheptanedioate <=> L-Lysine + CO2 (R00451, EC 4.1.1.20). Catalysed by diaminopimelate decarboxylase: UYA_01225.

Shikimate pathway, phosphoenolpyruvate + erythrose-4P => chorismate (module M00022, complete in this genome)
(1) Phosphoenolpyruvate + D-Erythrose 4-phosphate => 2-Dehydro-3-deoxy-D-arabino-heptonate 7-phosphate. Phosphoenolpyruvate + D-Erythrose 4-phosphate + H2O <=> 2-Dehydro-3-deoxy-D-arabino-heptonate 7-phosphate + Orthophosphate (R01826, EC 2.5.1.54). Catalysed by 3-deoxy-7-phosphoheptulonate synthase: UYA_12065, UYA_13055, UYA_15710.
(2) 2-Dehydro-3-deoxy-D-arabino-heptonate 7-phosphate => 3-Dehydroquinate. 2-Dehydro-3-deoxy-D-arabino-heptonate 7-phosphate <=> 3-Dehydroquinate + Orthophosphate (R03083, EC 4.2.3.4). Catalysed by 3-dehydroquinate synthase: UYA_02525.
(3) 3-Dehydroquinate => 3-Dehydroshikimate. 3-Dehydroquinate <=> 3-Dehydroshikimate + H2O (R03084, EC 4.2.1.10). Catalysed by 3-dehydroquinate dehydratase II: UYA_03470, UYA_20245.
(4) 3-Dehydroshikimate => Shikimate. Shikimate + NADP+ <=> 3-Dehydroshikimate + NADPH + H+ (R02413, EC 1.1.1.25). Catalysed by shikimate dehydrogenase: UYA_00245.
(5) Shikimate => Shikimate 3-phosphate. ATP + Shikimate <=> ADP + Shikimate 3-phosphate (R02412, EC 2.7.1.71). Catalysed by shikimate kinase: UYA_02520.
(6) Shikimate 3-phosphate => 5-O-(1-Carboxyvinyl)-3-phosphoshikimate. Phosphoenolpyruvate + Shikimate 3-phosphate <=> Orthophosphate + 5-O-(1-Carboxyvinyl)-3-phosphoshikimate (R03460, EC 2.5.1.19). Catalysed by cyclohexadieny/prephenate dehydrogenase / 3-phosphoshikimate 1-carboxyvinyltransferase: UYA_09905.
(7) 5-O-(1-Carboxyvinyl)-3-phosphoshikimate => Chorismate. 5-O-(1-Carboxyvinyl)-3-phosphoshikimate <=> Chorismate + Orthophosphate (R01714, EC 4.2.3.5). Catalysed by chorismate synthase: UYA_14540.

Histidine biosynthesis, PRPP => histidine (module M00026, complete in this genome)
(1) 5-Phospho-alpha-D-ribose 1-diphosphate => 1-(5-Phospho-D-ribosyl)-ATP. 1-(5-Phospho-D-ribosyl)-ATP + Diphosphate <=> ATP + 5-Phospho-alpha-D-ribose 1-diphosphate (R01071, EC 2.4.2.17). Catalysed by ATP phosphoribosyltransferase: UYA_04320; ATP phosphoribosyltransferase regulatory subunit: UYA_02980.
(2) 1-(5-Phospho-D-ribosyl)-ATP => Phosphoribosyl-AMP. 1-(5-Phospho-D-ribosyl)-ATP + H2O <=> Phosphoribosyl-AMP + Diphosphate (R04035, EC 3.6.1.31). Catalysed by phosphoribosyl-ATP pyrophosphohydrolase: UYA_02375.
(3) Phosphoribosyl-AMP => 5-(5-Phospho-D-ribosylaminoformimino)-1-(5-phosphoribosyl)-imidazole-4-carboxamide. Phosphoribosyl-AMP + H2O <=> 5-(5-Phospho-D-ribosylaminoformimino)-1-(5-phosphoribosyl)-imidazole-4-carboxamide (R04037, EC 3.5.4.19). Catalysed by phosphoribosyl-AMP cyclohydrolase: hisI (UYA_02380).
(4) 5-(5-Phospho-D-ribosylaminoformimino)-1-(5-phosphoribosyl)-imidazole-4-carboxamide <=> N-(5'-Phospho-D-1'-ribulosylformimino)-5-amino-1-(5''-phospho-D-ribosyl)-4-imidazolecarboxamide (R04640, EC 5.3.1.16). Catalysed by phosphoribosylformimino-5-aminoimidazole carboxamide ribotide isomerase: UYA_22925.
(5) N-(5'-Phospho-D-1'-ribulosylformimino)-5-amino-1-(5''-phospho-D-ribosyl)-4-imidazolecarboxamide => D-erythro-1-(Imidazol-4-yl)glycerol 3-phosphate. N-(5'-Phospho-D-1'-ribulosylformimino)-5-amino-1-(5''-phospho-D-ribosyl)-4-imidazolecarboxamide + L-Glutamine <=> D-erythro-1-(Imidazol-4-yl)glycerol 3-phosphate + 1-(5'-Phosphoribosyl)-5-amino-4-imidazolecarboxamide + L-Glutamate (R04558, EC 4.3.2.10). Catalysed by imidazole glycerol-phosphate synthase subunit HisF: UYA_22920; imidazole glycerol-phosphate synthase subunit HisH: UYA_22935.
(6) D-erythro-1-(Imidazol-4-yl)glycerol 3-phosphate => 3-(Imidazol-4-yl)-2-oxopropyl phosphate. D-erythro-1-(Imidazol-4-yl)glycerol 3-phosphate <=> 3-(Imidazol-4-yl)-2-oxopropyl phosphate + H2O (R03457, EC 4.2.1.19). Catalysed by imidazoleglycerol-phosphate dehydratase: UYA_22940.
(7) 3-(Imidazol-4-yl)-2-oxopropyl phosphate => L-Histidinol phosphate. L-Histidinol phosphate + 2-Oxoglutarate <=> 3-(Imidazol-4-yl)-2-oxopropyl phosphate + L-Glutamate (R03243, EC 2.6.1.9). Catalysed by histidinol-phosphate aminotransferase: UYA_04330, UYA_09900.
(8) L-Histidinol phosphate => L-Histidinol. Reaction R03013. No gene is listed for this step.
(9) L-Histidinol => L-Histidinal. L-Histidinol + NAD+ <=> L-Histidinal + NADH + H+ (R03012, EC 1.1.1.23). Catalysed by histidinol dehydrogenase: UYA_04325.
(10) L-Histidinal => L-Histidine. L-Histidinal + H2O + NAD+ <=> L-Histidine + NADH + H+ (R01163, EC 1.1.1.23). Catalysed by histidinol dehydrogenase: UYA_04325.

Tryptophan biosynthesis, chorismate => tryptophan (module M00023, complete in this genome)
(1) Chorismate => Anthranilate. Chorismate + Ammonia <=> Anthranilate + Pyruvate + H2O (R00985, EC 4.1.3.27). Catalysed by anthranilate synthase component I: UYA_21035; anthranilate synthase component II: UYA_21030. Alternatively: Chorismate + L-Glutamine <=> Anthranilate + Pyruvate + L-Glutamate (R00986, EC 4.1.3.27). Catalysed by anthranilate synthase component I: UYA_21035; anthranilate synthase component II: UYA_21030.
(2) Anthranilate => N-(5-Phospho-D-ribosyl)anthranilate. N-(5-Phospho-D-ribosyl)anthranilate + Diphosphate <=> Anthranilate + 5-Phospho-alpha-D-ribose 1-diphosphate (R01073, EC 2.4.2.18). Catalysed by anthranilate phosphoribosyltransferase: UYA_21025.
(3) N-(5-Phospho-D-ribosyl)anthranilate <=> 1-(2-Carboxyphenylamino)-1-deoxy-D-ribulose 5-phosphate (R03509, EC 5.3.1.24). Catalysed by phosphoribosylanthranilate isomerase: UYA_10130.
(4) 1-(2-Carboxyphenylamino)-1-deoxy-D-ribulose 5-phosphate => Indoleglycerol phosphate. 1-(2-Carboxyphenylamino)-1-deoxy-D-ribulose 5-phosphate <=> Indoleglycerol phosphate + CO2 + H2O (R03508, EC 4.1.1.48). Catalysed by indole-3-glycerol phosphate synthase: trpC (UYA_21020).
(5) Indoleglycerol phosphate => L-Tryptophan. L-Serine + Indoleglycerol phosphate <=> L-Tryptophan + D-Glyceraldehyde 3-phosphate + H2O (R02722, EC 4.2.1.20). Catalysed by tryptophan synthase alpha chain: UYA_00305; tryptophan synthase beta chain: UYA_00310.

Glycolysis, core module involving three-carbon compounds (module M00002, complete in this genome)
(1) Glycerone phosphate <=> D-Glyceraldehyde 3-phosphate. D-Glyceraldehyde 3-phosphate <=> Glycerone phosphate (R01015, EC 5.3.1.1). Catalysed by triosephosphate isomerase (TIM): UYA_18825.
(2) D-Glyceraldehyde 3-phosphate <=> 3-Phospho-D-glyceroyl phosphate. D-Glyceraldehyde 3-phosphate + Orthophosphate + NAD+ <=> 3-Phospho-D-glyceroyl phosphate + NADH + H+ (R01061, EC 1.2.1.12). Catalysed by glyceraldehyde 3-phosphate dehydrogenase (phosphorylating): UYA_06210, UYA_08280.
(3) 3-Phospho-D-glyceroyl phosphate <=> 3-Phospho-D-glycerate. ATP + 3-Phospho-D-glycerate <=> ADP + 3-Phospho-D-glyceroyl phosphate (R01512, EC 2.7.2.3). Catalysed by phosphoglycerate kinase: UYA_02060.
(4) 3-Phospho-D-glycerate <=> 2-Phospho-D-glycerate. 2-Phospho-D-glycerate <=> 3-Phospho-D-glycerate (R01518, EC 5.4.2.12). Catalysed by 2,3-bisphosphoglycerate-independent phosphoglycerate mutase: UYA_22825.
(5) 2-Phospho-D-glycerate <=> Phosphoenolpyruvate. 2-Phospho-D-glycerate <=> Phosphoenolpyruvate + H2O (R00658, EC 4.2.1.11). Catalysed by enolase 1/2/3: UYA_16065.
(6) Phosphoenolpyruvate => Pyruvate. ATP + Pyruvate <=> ADP + Phosphoenolpyruvate (R00200, EC 2.7.1.40). Catalysed by pyruvate kinase: UYA_14720, UYA_17130.

Threonine biosynthesis, aspartate => homoserine => threonine (module M00018, complete in this genome)
(1) L-Aspartate => 4-Phospho-L-aspartate. Reaction R00480 (UYA_08725), as in step 1 of module M00016.
(2) 4-Phospho-L-aspartate => L-Aspartate 4-semialdehyde. Reaction R02291 (UYA_10110), as in step 2 of module M00016.
(3) L-Aspartate 4-semialdehyde => L-Homoserine. L-Homoserine + NAD+ <=> L-Aspartate 4-semialdehyde + NADH + H+ (R01773, EC 1.1.1.3). Catalysed by homoserine dehydrogenase: UYA_13635, UYA_17815. Alternatively: L-Homoserine + NADP+ <=> L-Aspartate 4-semialdehyde + NADPH + H+ (R01775, EC 1.1.1.3). Catalysed by homoserine dehydrogenase: UYA_13635, UYA_17815.
(4) L-Homoserine => O-Phospho-L-homoserine. ATP + L-Homoserine <=> ADP + O-Phospho-L-homoserine (R01771, EC 2.7.1.39). Catalysed by phosphoserine / homoserine phosphotransferase: UYA_13015; homoserine kinase type II: UYA_00695.
(5) O-Phospho-L-homoserine => L-Threonine. O-Phospho-L-homoserine + H2O <=> L-Threonine + Orthophosphate (R01466, EC 4.2.3.1). Catalysed by threonine synthase: UYA_17810.

Pentose phosphate pathway, non-oxidative phase, fructose-6P => ribose-5P (module M00007, complete in this genome)
(1) D-Fructose 6-phosphate + D-Glyceraldehyde 3-phosphate <=> D-Erythrose 4-phosphate + D-Xylulose 5-phosphate (R01067, EC 2.2.1.1). Catalysed by transketolase: UYA_02050.
(2) D-Erythrose 4-phosphate + D-Fructose 6-phosphate <=> Sedoheptulose 7-phosphate + D-Glyceraldehyde 3-phosphate. Sedoheptulose 7-phosphate + D-Glyceraldehyde 3-phosphate <=> D-Erythrose 4-phosphate + D-Fructose 6-phosphate (R08575, EC 2.2.1.2). Catalysed by transaldolase: UYA_14300.
(3) Sedoheptulose 7-phosphate + D-Glyceraldehyde 3-phosphate <=> D-Ribose 5-phosphate + D-Xylulose 5-phosphate (R01641, EC 2.2.1.1). Catalysed by transketolase: UYA_02050.
(4) D-Xylulose 5-phosphate <=> D-Ribulose 5-phosphate. D-Ribulose 5-phosphate <=> D-Xylulose 5-phosphate (R01529, EC 5.1.3.1). Catalysed by ribulose-phosphate 3-epimerase: UYA_21045.
(5) D-Ribulose 5-phosphate <=> D-Ribose 5-phosphate. D-Ribose 5-phosphate <=> D-Ribulose 5-phosphate (R01056, EC 5.3.1.6). Catalysed by ribose 5-phosphate isomerase A: UYA_22705.

Serine biosynthesis, glycerate-3P => serine (module M00020, complete in this genome)
(1) 3-Phospho-D-glycerate <=> 3-Phosphonooxypyruvate. 3-Phospho-D-glycerate + NAD+ <=> 3-Phosphonooxypyruvate + NADH + H+ (R01513, EC 1.1.1.95). Catalysed by D-3-phosphoglycerate dehydrogenase / 2-oxoglutarate reductase: UYA_05455, UYA_22755.
(2) 3-Phosphonooxypyruvate <=> O-Phospho-L-serine. O-Phospho-L-serine + 2-Oxoglutarate <=> 3-Phosphonooxypyruvate + L-Glutamate (R04173, EC 2.6.1.52). Catalysed by phosphoserine aminotransferase: UYA_09885.
(3) O-Phospho-L-serine => L-Serine. O-Phospho-L-serine + H2O <=> L-Serine + Orthophosphate (R00582, EC 3.1.3.3). Catalysed by phosphoserine phosphatase: UYA_02870; phosphoserine / homoserine phosphotransferase: UYA_13015.

Phenylalanine biosynthesis, chorismate => phenylpyruvate => phenylalanine (module M00024, complete in this genome)
(1) Chorismate <=> Prephenate (R01715, EC 5.4.99.5). Catalysed by chorismate mutase / prephenate dehydratase: UYA_09890.
(2) Prephenate => Phenylpyruvate. Prephenate <=> Phenylpyruvate + H2O + CO2 (R01373, EC 4.2.1.51). Catalysed by chorismate mutase / prephenate dehydratase: UYA_09890.
(3) Phenylpyruvate => L-Phenylalanine. L-Phenylalanine + 2-Oxoglutarate <=> Phenylpyruvate + L-Glutamate (R00694, EC 2.6.1.1, 2.6.1.57, 2.6.1.9). Catalysed by aspartate aminotransferase: UYA_16495; histidinol-phosphate aminotransferase: UYA_04330, UYA_09900; aromatic-amino-acid transaminase: UYA_09985.

Tyrosine biosynthesis, chorismate => arogenate => tyrosine (module M00040, complete in this genome)
(1) Chorismate => Prephenate. Reaction R01715 (UYA_09890), as in step 1 of module M00024.
(2) Prephenate => L-Arogenate. Oxaloacetate + L-Arogenate <=> L-Aspartate + Prephenate (R01731, EC 2.6.1.57). Catalysed by aromatic-amino-acid transaminase: UYA_09985.
(3) L-Arogenate => L-Tyrosine. L-Arogenate + NAD+ <=> L-Tyrosine + CO2 + NADH + H+ (R00732, EC 1.3.1.43). Catalysed by cyclohexadieny/prephenate dehydrogenase / 3-phosphoshikimate 1-carboxyvinyltransferase: UYA_09905.

Citrate cycle, first carbon oxidation, oxaloacetate => 2-oxoglutarate (module M00010, complete in this genome)
(1) Oxaloacetate + Acetyl-CoA => Citrate. Citrate + CoA <=> Acetyl-CoA + H2O + Oxaloacetate (R00351, EC 2.3.3.1, 2.3.3.5). Catalysed by citrate synthase: UYA_13190; 2-methylcitrate synthase: UYA_12970.
(2) Citrate => Isocitrate. Citrate <=> cis-Aconitate + H2O (R01325, EC 4.2.1.3). Catalysed by aconitate hydratase: UYA_14460; aconitate hydratase 2 / 2-methylisocitrate dehydratase: UYA_10800. Then: Isocitrate <=> cis-Aconitate + H2O (R01900, EC 4.2.1.3). Catalysed by aconitate hydratase: UYA_14460; aconitate hydratase 2 / 2-methylisocitrate dehydratase: UYA_10800. Alternatively: Citrate <=> Isocitrate (R01324, EC 4.2.1.3). Catalysed by aconitate hydratase: UYA_14460; aconitate hydratase 2 / 2-methylisocitrate dehydratase: UYA_10800.
(3) Isocitrate => 2-Oxoglutarate. Isocitrate + NADP+ <=> Oxalosuccinate + NADPH + H+ (R01899, EC 1.1.1.42). Catalysed by isocitrate dehydrogenase: UYA_11385, UYA_11390. Then: Oxalosuccinate <=> 2-Oxoglutarate + CO2 (R00268, EC 1.1.1.42). Catalysed by isocitrate dehydrogenase: UYA_11385, UYA_11390. Alternatively: Isocitrate + NADP+ <=> 2-Oxoglutarate + CO2 + NADPH + H+ (R00267, EC 1.1.1.42). Catalysed by isocitrate dehydrogenase: UYA_11385, UYA_11390.

Proline biosynthesis, glutamate => proline (module M00015, complete in this genome)
(1) L-Glutamate => L-Glutamyl 5-phosphate. ATP + L-Glutamate <=> ADP + L-Glutamyl 5-phosphate (R00239, EC 2.7.2.11). Catalysed by glutamate 5-kinase: UYA_19205.
(2) L-Glutamyl 5-phosphate => L-Glutamate 5-semialdehyde. L-Glutamate 5-semialdehyde + Orthophosphate + NADP+ <=> L-Glutamyl 5-phosphate + NADPH + H+ (R03313, EC 1.2.1.41). Catalysed by glutamate-5-semialdehyde dehydrogenase: UYA_19815.
(3) L-Glutamate 5-semialdehyde => (S)-1-Pyrroline-5-carboxylate. L-Glutamate 5-semialdehyde <=> (S)-1-Pyrroline-5-carboxylate + H2O (R03314). Non-enzymatic.
(4) (S)-1-Pyrroline-5-carboxylate => L-Proline. L-Proline + NADP+ <=> (S)-1-Pyrroline-5-carboxylate + NADPH + H+ (R01251, EC 1.5.1.2). Catalysed by pyrroline-5-carboxylate reductase: UYA_22130.

Arginine biosynthesis, ornithine => arginine (module M00844, complete in this genome)
(1) Carbamoyl phosphate + L-Ornithine => L-Citrulline. Carbamoyl phosphate + L-Ornithine <=> Orthophosphate + L-Citrulline (R01398, EC 2.1.3.3). Catalysed by ornithine carbamoyltransferase: UYA_05230, UYA_17565.
(2) L-Citrulline + L-Aspartate => N-(L-Arginino)succinate. ATP + L-Citrulline + L-Aspartate <=> AMP + Diphosphate + N-(L-Arginino)succinate (R01954, EC 6.3.4.5). Catalysed by argininosuccinate synthase: UYA_07320.
(3) N-(L-Arginino)succinate => L-Arginine + Fumarate. N-(L-Arginino)succinate <=> Fumarate + L-Arginine (R01086, EC 4.3.2.1). Catalysed by argininosuccinate lyase: UYA_01295.

Cysteine biosynthesis, serine => cysteine (module M00021, complete in this genome)
(1) L-Serine => O-Acetyl-L-serine. L-Serine + Acetyl-CoA <=> O-Acetyl-L-serine + CoA (R00586, EC 2.3.1.30). Catalysed by serine O-acetyltransferase: UYA_18110.
(2) O-Acetyl-L-serine + Hydrogen sulfide => L-Cysteine. O-Acetyl-L-serine + Hydrogen sulfide <=> L-Cysteine + Acetate (R00897, EC 2.5.1.47). Catalysed by cysteine synthase: UYA_09505.

Methionine biosynthesis, aspartate => homoserine => methionine (module M00017, partly present)
(1) L-Aspartate => 4-Phospho-L-aspartate. Reaction R00480 (UYA_08725), as in step 1 of module M00016.
(2) 4-Phospho-L-aspartate => L-Aspartate 4-semialdehyde. Reaction R02291 (UYA_10110), as in step 2 of module M00016.
(3) L-Aspartate 4-semialdehyde => L-Homoserine. Reaction R01773 (UYA_13635, UYA_17815), as in step 3 of module M00018. Alternatively: Reaction R01775 (UYA_13635, UYA_17815), as in step 3 of module M00018.
(4) L-Homoserine => O-Succinyl-L-homoserine. Succinyl-CoA + L-Homoserine <=> CoA + O-Succinyl-L-homoserine (R01777, EC 2.3.1.46). Catalysed by homoserine O-acetyltransferase/O-succinyltransferase: UYA_22160.
(5) O-Succinyl-L-homoserine => L-Cystathionine. Reaction R03260. No gene is listed for this step.
(6) From the product of step 3: L-Homoserine => O-Phospho-L-homoserine. Reaction R01771 (UYA_13015, UYA_00695), as in step 4 of module M00018.
(7) O-Phospho-L-homoserine => L-Cystathionine. Reaction R13363. No gene is listed for this step.
(8) L-Cystathionine => L-Homocysteine. Reaction R01286. No gene is listed for this step.
(9) L-Homocysteine => L-Methionine. 5-Methyltetrahydrofolate + L-Homocysteine <=> Tetrahydrofolate + L-Methionine (R00946, EC 2.1.1.13). Catalysed by 5-methyltetrahydrofolate--homocysteine methyltransferase: UYA_12175. Alternatively: 5-Methyltetrahydropteroyltri-L-glutamate + L-Homocysteine <=> Tetrahydropteroyltri-L-glutamate + L-Methionine (R04405, EC 2.1.1.14). Catalysed by 5-methyltetrahydropteroyltriglutamate--homocysteine methyltransferase: UYA_15295.

Arginine biosynthesis, glutamate => acetylcitrulline => arginine (module M00845, partly present)
(1) L-Glutamate => N-Acetyl-L-glutamate. Acetyl-CoA + L-Glutamate <=> CoA + N-Acetyl-L-glutamate (R00259, EC 2.3.1.1). Catalysed by glutamate N-acetyltransferase / amino-acid N-acetyltransferase: UYA_04580; amino-acid N-acetyltransferase: UYA_01675.
(2) N-Acetyl-L-glutamate => N-Acetyl-L-glutamate 5-phosphate. ATP + N-Acetyl-L-glutamate <=> ADP + N-Acetyl-L-glutamate 5-phosphate (R02649, EC 2.7.2.8). Catalysed by acetylglutamate kinase: UYA_23480.
(3) N-Acetyl-L-glutamate 5-phosphate => N-Acetyl-L-glutamate 5-semialdehyde. N-Acetyl-L-glutamate 5-semialdehyde + Orthophosphate + NADP+ <=> N-Acetyl-L-glutamate 5-phosphate + NADPH + H+ (R03443, EC 1.2.1.38). Catalysed by N-acetyl-gamma-glutamyl-phosphate reductase: UYA_20965.
(4) N-Acetyl-L-glutamate 5-semialdehyde => N-Acetylornithine. Reaction R02283. No gene is listed for this step.
(5) N-Acetylornithine + Carbamoyl phosphate => N-Acetyl-L-citrulline. Reaction R07245. No gene is listed for this step.
(6) N-Acetyl-L-citrulline => L-Citrulline. N-Acetyl-L-citrulline + H2O <=> Acetate + L-Citrulline (R09107, EC 3.5.1.16). Catalysed by acetylornithine deacetylase: UYA_01670.
(7) L-Citrulline + L-Aspartate => N-(L-Arginino)succinate. Reaction R01954 (UYA_07320), as in step 2 of module M00844.
(8) N-(L-Arginino)succinate => L-Arginine + Fumarate. Reaction R01086 (UYA_01295), as in step 3 of module M00844.

Ornithine biosynthesis, glutamate => ornithine (module M00028, partly present)
(1) L-Glutamate => N-Acetyl-L-glutamate. Reaction R00259 (UYA_04580, UYA_01675), as in step 1 of module M00845.
(2) N-Acetyl-L-glutamate => N-Acetyl-L-glutamate 5-phosphate. Reaction R02649 (UYA_23480), as in step 2 of module M00845.
(3) N-Acetyl-L-glutamate 5-phosphate => N-Acetyl-L-glutamate 5-semialdehyde. Reaction R03443 (UYA_20965), as in step 3 of module M00845.
(4) N-Acetyl-L-glutamate 5-semialdehyde => N-Acetylornithine. Reaction R02283. No gene is listed for this step.
(5) N-Acetylornithine => L-Ornithine. N-Acetylornithine + H2O <=> Acetate + L-Ornithine (R00669, EC 3.5.1.16). Catalysed by acetylornithine deacetylase: UYA_01670. Alternatively: N-Acetylornithine + L-Glutamate <=> L-Ornithine + N-Acetyl-L-glutamate (R02282, EC 2.3.1.35). Catalysed by glutamate N-acetyltransferase / amino-acid N-acetyltransferase: UYA_04580.

Tyrosine biosynthesis, chorismate => HPP => tyrosine (module M00025, partly present)
(1) Chorismate => Prephenate. Reaction R01715 (UYA_09890), as in step 1 of module M00024.
(2) Prephenate => 3-(4-Hydroxyphenyl)pyruvate. Prephenate + NAD+ <=> 3-(4-Hydroxyphenyl)pyruvate + CO2 + NADH + H+ (R01728, EC 1.3.1.12). Catalysed by cyclohexadieny/prephenate dehydrogenase / 3-phosphoshikimate 1-carboxyvinyltransferase: UYA_09905.
(3) 3-(4-Hydroxyphenyl)pyruvate => L-Tyrosine. L-Tyrosine + 2-Oxoglutarate <=> 3-(4-Hydroxyphenyl)pyruvate + L-Glutamate (R00734, EC 2.6.1.1, 2.6.1.57, 2.6.1.9). Catalysed by aspartate aminotransferase: UYA_16495; histidinol-phosphate aminotransferase: UYA_04330, UYA_09900; aromatic-amino-acid transaminase: UYA_09985.

Isoleucine biosynthesis, pyruvate => 2-oxobutanoate (module M00535, partly present)
(1) Pyruvate => (R)-2-Methylmalate. Reaction R07399. No gene is listed for this step.
(2) (R)-2-Methylmalate => 2-Methylmaleate. (R)-2-Methylmalate <=> 2-Methylmaleate + H2O (R03896, EC 4.2.1.35). Catalysed by 3-isopropylmalate/(R)-2-methylmalate dehydratase large subunit: UYA_10095; 3-isopropylmalate/(R)-2-methylmalate dehydratase small subunit: UYA_10100.
(3) 2-Methylmaleate => D-erythro-3-Methylmalate. 2-Methylmaleate + H2O <=> D-erythro-3-Methylmalate (R03898, EC 4.2.1.35). Catalysed by 3-isopropylmalate/(R)-2-methylmalate dehydratase large subunit: UYA_10095; 3-isopropylmalate/(R)-2-methylmalate dehydratase small subunit: UYA_10100.
(4) D-erythro-3-Methylmalate => 2-Oxobutanoate. 2-Oxobutanoate + CO2 + NADH + H+ <=> D-erythro-3-Methylmalate + NAD+ (R00994, EC 1.1.1.85). Catalysed by 3-isopropylmalate dehydrogenase: UYA_10105.

Further reactions
L-Threonine => 2-Oxobutanoate. L-Threonine <=> 2-Oxobutanoate + Ammonia (R00996, EC 4.3.1.19). Catalysed by threonine dehydratase: UYA_00150, UYA_19605, UYA_22700.
L-Methionine => S-Adenosyl-L-methionine. Orthophosphate + Diphosphate + S-Adenosyl-L-methionine <=> ATP + L-Methionine + H2O (R00177, EC 2.5.1.6). Catalysed by S-adenosylmethionine synthetase: UYA_02030.
D-Fructose 1,6-bisphosphate <=> D-Glyceraldehyde 3-phosphate. D-Fructose 1,6-bisphosphate <=> Glycerone phosphate + D-Glyceraldehyde 3-phosphate (R01068, EC 4.1.2.13). Catalysed by fructose-bisphosphate aldolase, class II: UYA_02075.
L-Arogenate => L-Phenylalanine. L-Arogenate <=> L-Phenylalanine + H2O + CO2 (R00691, EC 4.2.1.51). Catalysed by chorismate mutase / prephenate dehydratase: UYA_09890.
D-Ribose 5-phosphate => 5-Phospho-alpha-D-ribose 1-diphosphate. ATP + D-Ribose 5-phosphate <=> AMP + 5-Phospho-alpha-D-ribose 1-diphosphate (R01049, EC 2.7.6.1). Catalysed by ribose-phosphate pyrophosphokinase: UYA_05030.
Pyruvate => Oxaloacetate. ATP + Pyruvate + HCO3- <=> ADP + Orthophosphate + Oxaloacetate (R00344, EC 6.4.1.1). Catalysed by pyruvate carboxylase subunit A: UYA_23955; pyruvate carboxylase subunit B: UYA_23950.
3-Methyl-2-oxobutanoic acid => alpha-Isopropylmalate. alpha-Isopropylmalate + CoA <=> Acetyl-CoA + 3-Methyl-2-oxobutanoic acid + H2O (R01213, EC 2.3.3.13). Catalysed by 2-isopropylmalate synthase: UYA_18005.
alpha-Isopropylmalate => (2R,3S)-3-Isopropylmalate. (2R,3S)-3-Isopropylmalate <=> alpha-Isopropylmalate (R10170, EC 4.2.1.33). Catalysed by 3-isopropylmalate/(R)-2-methylmalate dehydratase large subunit: UYA_10095; 3-isopropylmalate/(R)-2-methylmalate dehydratase small subunit: UYA_10100.
(2R,3S)-3-Isopropylmalate => 4-Methyl-2-oxopentanoate. (2R,3S)-3-Isopropylmalate + NAD+ <=> 4-Methyl-2-oxopentanoate + CO2 + NADH + H+ (R10052, EC 1.1.1.85). Catalysed by 3-isopropylmalate dehydrogenase: UYA_10105.
L-Aspartate <=> Oxaloacetate. L-Aspartate + 2-Oxoglutarate <=> Oxaloacetate + L-Glutamate (R00355, EC 2.6.1.1). Catalysed by aspartate aminotransferase: UYA_16495.
L-Aspartate => L-Asparagine. ATP + L-Aspartate + L-Glutamine + H2O <=> AMP + Diphosphate + L-Asparagine + L-Glutamate (R00578, EC 6.3.5.4). Catalysed by asparagine synthase (glutamine-hydrolysing): UYA_15680.
L-Glutamate => L-Glutamine. ATP + L-Glutamate + Ammonia <=> ADP + Orthophosphate + L-Glutamine (R00253, EC 6.3.1.2). Catalysed by glutamine synthetase: UYA_01610, UYA_01615, UYA_03225, UYA_10490, UYA_15200, UYA_22075, UYA_23385, UYA_24135.
L-Glutamine => L-Glutamate. 2 L-Glutamate + NADP+ <=> L-Glutamine + 2-Oxoglutarate + NADPH + H+ (R00114, EC 1.4.1.13). Catalysed by glutamate synthase (NADPH) large chain: UYA_02535; glutamate synthase (NADPH) small chain: UYA_02540.
L-Threonine <=> Glycine. L-Threonine <=> Glycine + Acetaldehyde (R00751, EC 4.1.2.48). Catalysed by threonine aldolase: UYA_08715, UYA_22020.
Glycine <=> L-Serine. 5,10-Methylenetetrahydrofolate + Glycine + H2O <=> Tetrahydrofolate + L-Serine (R00945, EC 2.1.2.1). Catalysed by glycine hydroxymethyltransferase: glyA (UYA_03690), glyA (UYA_06395), glyA (UYA_22010).
L-Serine => Pyruvate. L-Serine <=> Pyruvate + Ammonia (R00220, EC 4.3.1.17, 4.3.1.19). Catalysed by L-serine dehydratase: UYA_24235; threonine dehydratase: UYA_00150, UYA_19605, UYA_22700.
2-Oxoglutarate <=> L-Glutamate. L-Alanine + 2-Oxoglutarate <=> Pyruvate + L-Glutamate (R00258, EC 2.6.1.2). Catalysed by alanine-synthesizing transaminase: UYA_13255.
(S)-1-Pyrroline-5-carboxylate => L-Proline. L-Proline + NAD+ <=> (S)-1-Pyrroline-5-carboxylate + NADH + H+ (R01248, EC 1.5.1.2). Catalysed by pyrroline-5-carboxylate reductase: UYA_22130.
O-Phospho-L-serine => L-Cysteine. O-Phospho-L-serine + Hydrogen sulfide <=> L-Cysteine + Orthophosphate (R07274, EC 2.5.1.47). Catalysed by cysteine synthase: UYA_09505.
L-Phenylalanine => L-Tyrosine. Tetrahydrobiopterin + L-Phenylalanine + Oxygen <=> Dihydrobiopterin + L-Tyrosine + H2O (R01795, EC 1.14.16.1). Catalysed by phenylalanine-4-hydroxylase: UYA_16485.
O-Acetyl-L-serine => S-Sulfo-L-cysteine. O-Acetyl-L-serine + Thiosulfate <=> S-Sulfo-L-cysteine + Acetate (R03132, EC 2.5.1.144). Catalysed by S-sulfo-L-cysteine synthase (O-acetyl-L-serine-dependent): UYA_09050.
L-Histidinol => L-Histidine. L-Histidinol + 2 NAD+ + H2O <=> L-Histidine + 2 NADH + 2 H+ (R01158, EC 1.1.1.23). Catalysed by histidinol dehydrogenase: UYA_04325.
L-Leucine <=> 4-Methyl-2-oxopentanoate. L-Leucine + 2-Oxoglutarate <=> 4-Methyl-2-oxopentanoate + L-Glutamate (R01090, EC 2.6.1.42). Catalysed by branched-chain amino acid aminotransferase: UYA_02685.

Modules complete in this genome
Valine/isoleucine biosynthesis, pyruvate => valine / 2-oxobutanoate => isoleucine (M00019)
Serine biosynthesis, glycerate-3P => serine (M00020)
Cysteine biosynthesis, serine => cysteine (M00021)
Shikimate pathway, phosphoenolpyruvate + erythrose-4P => chorismate (M00022)
Tryptophan biosynthesis, chorismate => tryptophan (M00023)
Phenylalanine biosynthesis, chorismate => phenylpyruvate => phenylalanine (M00024)
Histidine biosynthesis, PRPP => histidine (M00026)
Tyrosine biosynthesis, chorismate => arogenate => tyrosine (M00040)
Citrate cycle, first carbon oxidation, oxaloacetate => 2-oxoglutarate (M00010)
Glycolysis, core module involving three-carbon compounds (M00002)
PRPP biosynthesis, ribose-5P => PRPP (M00005)
Pentose phosphate pathway, non-oxidative phase, fructose-6P => ribose-5P (M00007)
Proline biosynthesis, glutamate => proline (M00015)
Lysine biosynthesis, succinyl-DAP pathway, aspartate => lysine (M00016)
Threonine biosynthesis, aspartate => homoserine => threonine (M00018)
Isoleucine biosynthesis, threonine => 2-oxobutanoate => isoleucine (M00570)
Leucine biosynthesis, 2-oxoisovalerate => 2-oxoisocaproate (M00432)
Arginine biosynthesis, ornithine => arginine (M00844)
